Fatty acid biosynthesis in Coraliomargarita akajimensis DSM 45221
Subsystem of KBase model GCF_000025905.1, a genome-scale metabolic model of Coraliomargarita akajimensis DSM 45221. It holds 30 reactions and 19 genes.
The model file names no subsystems; reactions are grouped by the subsystem or pathway that their identifiers have in BiGG, VMH, KEGG or MetaCyc, so a group may be only a fragment of its pathway.

- ATP + H2CO3 + Holo-[carboxylase] <-> ADP + Phosphate + H+ + Carboxybiotin-carboxyl-carrier protein in the cytosol. biotin-carboxyl-carrier-protein:carbon-dioxide ligase (ADP-forming) (EC 6.3.4.14), encoded by CAKA_RS09255 and CAKA_RS09250 and CAKA_RS10500.
- NADH + 2 H+ + (2E)-Dodecenoyl-[acp] -> NAD + Dodecanoyl-ACP in the cytosol. Dodecanoyl-[acyl-carrier protein]:malonyl-CoA C-acyltransferase(decarboxylating, oxoacyl- and enoyl-reducing) (EC 1.3.1.9, 2.3.1.86), encoded by CAKA_RS09450.
- Dodecanoyl-ACP + Malonyl-acyl-carrierprotein- -> CO2 + 3-oxotetradecanoyl-acp + ACP in the cytosol. dodecanoyl-[acyl-carrier-protein]:malonyl-[acyl-carrier-protein] C-acyltransferase (decarboxylating) (EC 2.3.1.179, 2.3.1.180, 2.3.1.41), encoded by CAKA_RS06505 and CAKA_RS09185 and CAKA_RS14670 and CAKA_RS11780.
- NADP + HMA <-> NADPH + 3-oxotetradecanoyl-acp in the cytosol. (3R)-3-Hydroxytetradecanoyl-[acyl-carrier-protein]:NADP+ oxidoreductase (EC 1.1.1.100, 2.3.1.85, 2.3.1.86), encoded by CAKA_RS04455 and CAKA_RS11805 and CAKA_RS02195 and CAKA_RS06515 and CAKA_RS13820 and CAKA_RS00405 and CAKA_RS02505.
- CoA + H+ + hexadecanoyl-acp <-> Palmitoyl-CoA + ACP in the cytosol. [Acyl-carrier-protein] acetyltransferase, encoded by CAKA_RS03700.
- H+ + Malonyl-CoA + ACP <-> CoA + Malonyl-acyl-carrierprotein- in the cytosol. Malonyl-CoA:[acyl-carrier-protein] S-malonyltransferase (EC 2.3.1.39, 2.3.1.85, 2.3.1.86), encoded by CAKA_RS03700.
- Butyryl-ACP + Malonyl-acyl-carrierprotein- -> CO2 + 3-Oxohexanoyl-[acp] + ACP in the cytosol. butyryl-[acyl-carrier protein]:malonyl-[acyl-carrier-protein] C-acyltransferase (decarboxylating) (EC 2.3.1.179, 2.3.1.180, 2.3.1.41), encoded by CAKA_RS06505 and CAKA_RS09185 and CAKA_RS14670 and CAKA_RS11780.
- NADP + D-3-Hydroxyhexanoyl-[acp] <-> NADPH + 3-Oxohexanoyl-[acp] in the cytosol. (3R)-3-Hydroxyhexanoyl-[acyl-carrier-protein]:NADP+ oxidoreductase (EC 1.1.1.100, 2.3.1.85, 2.3.1.86), encoded by CAKA_RS04455 and CAKA_RS11805 and CAKA_RS02195 and CAKA_RS06515 and CAKA_RS13820 and CAKA_RS00405 and CAKA_RS02505.
- Acetyl-CoA + ACP <-> CoA + Acetyl-ACP in the cytosol. acetyl-CoA:[acyl-carrier-protein] S-acetyltransferase (EC 2.3.1.179, 2.3.1.180, 2.3.1.38), encoded by CAKA_RS06505 and CAKA_RS09185 and CAKA_RS14670 and CAKA_RS11780.
- Malonyl-acyl-carrierprotein- + Acetyl-ACP -> CO2 + Acetoacetyl-ACP + ACP in the cytosol. Acyl-[acyl-carrier-protein]:malonyl-[acyl-carrier-protein] C-acyltransferase (decarboxylating) (EC 2.3.1.179, 2.3.1.180, 2.3.1.41), encoded by CAKA_RS06505 and CAKA_RS09185 and CAKA_RS14670 and CAKA_RS11780.
- NADP + (R)-3-Hydroxybutanoyl-[acyl-carrier protein] <-> NADPH + Acetoacetyl-ACP in the cytosol. (3R)-3-Hydroxybutanoyl-[acyl-carrier protein]:NADP+ oxidoreductase (EC 1.1.1.100, 2.3.1.85, 2.3.1.86), encoded by CAKA_RS04455 and CAKA_RS11805 and CAKA_RS06515 and CAKA_RS02195 and CAKA_RS13820 and CAKA_RS00405 and CAKA_RS02505.
- H2O + 2 NADP + CO2 + Myristoyl-ACP + ACP -> 2 NADPH + 2 H+ + Dodecanoyl-ACP + Malonyl-acyl-carrierprotein- in the cytosol. fatty-acyl-ACP synthase (n-C14:0ACP), mitochondrial, no gene assigned.
- H+ + Hexanoyl-ACP + Malonyl-acyl-carrierprotein- -> CO2 + 3-oxooctanoyl-acp + ACP in the cytosol. hexanoyl-[acyl-carrier protein]:malonyl-[acyl-carrier-protein] C-acyltransferase (decarboxylating) (EC 2.3.1.179, 2.3.1.180, 2.3.1.41), encoded by CAKA_RS06505 and CAKA_RS09185 and CAKA_RS14670 and CAKA_RS11780.
- NADP + (R)-3-Hydroxyoctanoyl-[acyl-carrier protein] <-> NADPH + H+ + 3-oxooctanoyl-acp in the cytosol. (3R)-3-Hydroxyoctanoyl-[acyl-carrier-protein]:NADP+ oxidoreductase (EC 1.1.1.100, 2.3.1.85, 2.3.1.86), encoded by CAKA_RS04455 and CAKA_RS11805 and CAKA_RS02195 and CAKA_RS06515 and CAKA_RS13820 and CAKA_RS00405 and CAKA_RS02505.
- Decanoyl-ACP + Malonyl-acyl-carrierprotein- -> CO2 + 3-oxododecanoyl-acp + ACP in the cytosol. Decanoyl-[acyl-carrier protein]:malonyl-[acyl-carrier-protein] C-acyltransferase (decarboxylating) (EC 2.3.1.179, 2.3.1.180, 2.3.1.41), encoded by CAKA_RS06505 and CAKA_RS09185 and CAKA_RS14670 and CAKA_RS11780.
- NADP + D-3-Hydroxydodecanoyl-[acp] <-> NADPH + 3-oxododecanoyl-acp in the cytosol. (3R)-3-Hydroxydodecanoyl-[acyl-carrier-protein]:NADP+ oxidoreductase (EC 1.1.1.100, 2.3.1.85, 2.3.1.86), encoded by CAKA_RS04455 and CAKA_RS11805 and CAKA_RS02195 and CAKA_RS06515 and CAKA_RS13820 and CAKA_RS00405 and CAKA_RS02505.
- Myristoyl-ACP + Malonyl-acyl-carrierprotein- -> CO2 + 3-oxohexadecanoyl-acp + ACP in the cytosol. Tetradecanoyl-[acyl-carrier protein]:malonyl-[acyl-carrier-protein] C-acyltransferase (decarboxylating) (EC 2.3.1.179, 2.3.1.180, 2.3.1.41), encoded by CAKA_RS06505 and CAKA_RS09185 and CAKA_RS14670 and CAKA_RS11780.
- NADP + R-3-hydroxypalmitoyl-acyl-carrierprotein- <-> NADPH + 3-oxohexadecanoyl-acp in the cytosol. (3R)-3-Hydroxypalmitoyl-[acyl-carrier-protein]:NADP+ oxidoreductase (EC 1.1.1.100, 2.3.1.85, 2.3.1.86), encoded by CAKA_RS04455 and CAKA_RS11805 and CAKA_RS06515 and CAKA_RS02195 and CAKA_RS13820 and CAKA_RS00405 and CAKA_RS02505.
- Octanoyl-ACP + Malonyl-acyl-carrierprotein- -> CO2 + 3-oxodecanoyl-acp + ACP in the cytosol. Octanoyl-[acyl-carrier protein]:malonyl-[acyl-carrier-protein] C-acyltransferase (decarboxylating) (EC 2.3.1.179, 2.3.1.180, 2.3.1.41), encoded by CAKA_RS06505 and CAKA_RS09185 and CAKA_RS14670 and CAKA_RS11780.
- NADP + (R)-3-Hydroxydecanoyl-[acyl-carrier protein] <-> NADPH + H+ + 3-oxodecanoyl-acp in the cytosol. (3R)-3-Hydroxydecanoyl-[acyl-carrier-protein]:NADP+ oxidoreductase (EC 1.1.1.100, 2.3.1.85, 2.3.1.86), encoded by CAKA_RS04455 and CAKA_RS11805 and CAKA_RS02195 and CAKA_RS06515 and CAKA_RS13820 and CAKA_RS00405 and CAKA_RS02505.
- NADH + 2 H+ + (2E)-Decenoyl-[acp] -> NAD + Decanoyl-ACP in the cytosol. Decanoyl-[acyl-carrier protein]:malonyl-CoA C-acyltransferase(decarboxylating, oxoacyl- and enoyl-reducing) (EC 1.3.1.9, 2.3.1.86), encoded by CAKA_RS09450.
- NADH + 2 H+ + But-2-enoyl-[acyl-carrier protein] -> NAD + Butyryl-ACP in the cytosol. Butyryl-[acyl-carrier protein]:malonyl-CoA C-acyltransferase(decarboxylating, oxoacyl- and enoyl-reducing) (EC 1.3.1.9, 2.3.1.86), encoded by CAKA_RS09450.
- NADH + H+ + (2E)-Octadecenoyl-[acp] <-> NAD + Stearoyl-[acyl-carrier protein] in the cytosol. rxn07579 (EC 1.3.1.-, 1.3.1.9), encoded by CAKA_RS09450.
- ATP + CoA + hexadecenoate -> PPi + AMP + Hexadecenoyl-CoA in the cytosol. fatty-acid--CoA ligase (hexadecenoate), peroxisomal, encoded by CAKA_RS08855 and CAKA_RS11800.
- NADH + H+ + (2E)-Octenoyl-[acp] -> NAD + Octanoyl-ACP in the cytosol. Octanoyl-[acyl-carrier protein]:malonyl-CoA C-acyltransferase(decarboxylating, oxoacyl- and enoyl-reducing) (EC 1.3.1.9, 2.3.1.86), encoded by CAKA_RS09450.
- ATP + CoA + Palmitate -> PPi + AMP + H+ + Palmitoyl-CoA in the cytosol. Palmitate:CoA ligase (AMP-forming) (EC 6.2.1.3), encoded by CAKA_RS08855 and CAKA_RS11800.
- ATP + Acetyl-CoA + H2CO3 <-> ADP + Phosphate + H+ + Malonyl-CoA in the cytosol. Acetyl-CoA:carbon-dioxide ligase (ADP-forming) (EC 6.4.1.2), encoded by CAKA_RS03885.
- NADH + H+ + (2E)-Hexadecenoyl-[acp] -> NAD + hexadecanoyl-acp in the cytosol. Hexadecanoyl-[acyl-carrier protein]:malonyl-CoA C-acyltransferase(decarboxylating, oxoacyl- and enoyl-reducing) (EC 1.3.1.9, 2.3.1.86), encoded by CAKA_RS09450.
- NADH + 2 H+ + (2E)-Tetradecenoyl-[acp] -> NAD + Myristoyl-ACP in the cytosol. Tetradecanoyl-[acyl-carrier protein]:malonyl-CoA C-acyltransferase(decarboxylating, oxoacyl- and enoyl-reducing) (EC 1.3.1.9, 2.3.1.86), encoded by CAKA_RS09450.
- NADH + H+ + (2E)-Hexenoyl-[acp] -> NAD + Hexanoyl-ACP in the cytosol. Hexanoyl-[acyl-carrier protein]:malonyl-CoA C-acyltransferase(decarboxylating, oxoacyl- and enoyl-reducing) (EC 1.3.1.9, 2.3.1.86), encoded by CAKA_RS09450.